One subsystem of filtered-Reactions.tbl (DriesClose/Validation-PaRMMoSaHN), a genome-scale metabolic model of an organism or community that the file does not name: 7 reactions and 1 gene.

reaction | equation | compartment | EC | gene rule | PMID
glycerol-3-phosphate dehydrogenase (menaquinone 7) | Glycerol-3-phosphate + Menaquinone 7 => Glycerone-phosphate + mql7 | cytosol | 1.1.5.3 | KDHFCO_05760 | -
sn-glycerol 3-phosphate:ubiquinone-8 oxidoreductase | Glycerol-3-phosphate + Ubiquinone-8 => Glycerone-phosphate + Ubiquinol-8 | cytosol | 1.1.5.3 | KDHFCO_05760 | -
glycerol-3-phosphate dehydrogenase (menaquinone-8) | Glycerol-3-phosphate + Menaquinone 8 => Glycerone-phosphate + Menaquinol 8 | cytosol | 1.1.5.3 | KDHFCO_05760 | -
anaerobic glycerol-3-phosphate dehydrogenase | Glycerol-3-phosphate + 2-Demethylmenaquinone 8 => Glycerone-phosphate + 2-Demethylmenaquinol 8 | cytosol | 1.1.5.3 | KDHFCO_05760 | -
glycerol-3-phosphate dehydrogenase (methylmenaquinone 7) | Glycerol-3-phosphate + methylmenaquinone 7 => Glycerone-phosphate + methymenaquinol 7 | cytosol | 1.1.5.3 | KDHFCO_05760 | -
sn-glycerol 3-phosphate:ubiquinone oxidoreductase | Glycerol-3-phosphate + Q => Glycerone-phosphate + QH2 | cytosol | 1.1.5.3 | KDHFCO_05760 | -
sn-glycerol 3-phosphate:quinone oxidoreductase | Glycerol-3-phosphate + Chinone => Glycerone-phosphate + Quinol | cytosol | 1.1.5.3 | KDHFCO_05760 | -

Subsystem: nitrate reduction IX (dissimilatory)